iBif452.V01.00 (beatrizgj/MDPbiomeGEM), a genome-scale metabolic model of an organism or community that the file does not name: subsystems with one or two reactions
The model file names no subsystems; reactions are grouped by the subsystem or pathway that their identifiers have in BiGG, VMH, KEGG or MetaCyc, so a group may be only a fragment of its pathway.

1. ATP maintenance requirement, EC 3.6.1.15, 3.6.1.3, 3.6.1.5
   ATP_C10H16N5O13P3 + H2O_H2O → ADP_C10H15N5O10P2 + H+ + Phosphate_H3O4P  (cytosol)
Subsystem: Biomass and maintenance functions

1. L-valine transport via eflux system (periplasm)
   L-Valine_C5H11NO2 [extraorganism] + H+ [cytosol] → H+ [extraorganism] + L-Valine_C5H11NO2 [cytosol]
   Genes: BIFADO_01004 and BIFADO_01002
2. L-Isoleucine transport via eflux system (periplasm)
   L-Isoleucine_C6H13NO2 [extraorganism] + H+ [cytosol] → H+ [extraorganism] + L-Isoleucine_C6H13NO2 [cytosol]
   Genes: BIFADO_01004 and BIFADO_01002
Subsystem: Transport, periplasmatic

1. lacaldehyde reductase (R-propane-1,2-diol forming), EC 1.1.1.77
   NADH_C21H29N7O14P2 + D-Lactaldehyde_C3H6O2 + H+ ⇌ NAD+_C21H27N7O14P2 + (R)-Propane-1,2-diol_C3H8O2  (cytosol)
   Genes: BIFADO_00662
2. hydroxyacylglutathione hydrolase, EC 3.1.2.6
   (R)-S-Lactoylglutathione_C13H20N3O8S + H2O_H2O → D-Lactate_C3H5O3 + Reduced glutathione_C10H17N3O6S + H+  (cytosol)
   Genes: BIFADO_01101
Subsystem: Methylglyoxal Metabolism

1. L-allo-Threonine Aldolase
   L-Allo-threonine_C4H9NO3 → Acetaldehyde_C2H4O + Glycine_C2H5NO2  (cytosol)
   Genes: BIFADO_00837
2. Threonine aldolase
   L-Threonine_C4H9NO3 → Acetaldehyde_C2H4O + Glycine_C2H5NO2  (cytosol)
   Genes: BIFADO_00837
Subsystem: Glycine, serine, alanine, and threonine metabolism

1. phosphoribosylaminoimidazolesuccinocarboxamide synthase
   L-Aspartate_C4H7NO4 + 5-amino-1-(5-phospho-D-ribosyl)imidazole-4-carboxylate_C9H14N3O9P + ATP_C10H16N5O13P3 ⇌ (S)-2-[5-Amino-1-(5-phospho-D-ribosyl)imidazole-4-carboxamido]succinate_C13H19N4O12P + ADP_C10H15N5O10P2 + H+ + Phosphate_H3O4P  (cytosol)
   Genes: BIFADO_00834
Subsystem: Purine synthesis

1. HCO3 equilibration reaction, EC 4.2.1.1
   Bicarbonate_CH2O3 + H+ ⇌ CO2_CO2 + H2O_H2O  (cytosol)
   Genes: BIFADO_00171
Subsystem: Butanoate metabolism

1. polyphosphate kinase
   ATP_C10H16N5O13P3 + Phosphate_H3O4P ⇌ Diphosphate_H4O7P2 + ADP_C10H15N5O10P2  (cytosol)
   Genes: BIFADO_00324
2. polyphosphate kinase
   Diphosphate_H4O7P2 + ATP_C10H16N5O13P3 ⇌ Inorganic triphosphate_O10P3 + ADP_C10H15N5O10P2  (cytosol)
   Genes: BIFADO_00324
Subsystem: Respiration

1. glycerate kinase, EC 2.7.1.31
   (R)-Glycerate_C3H6O4 + ATP_C10H16N5O13P3 → 3-Phospho-D-glycerate_C3H7O7P + ADP_C10H15N5O10P2 + H+  (cytosol)
   Genes: BIFADO_02365
Subsystem: Glyoxylate Metabolism

1. hydrogen peroxide reductase (thioredoxin), EC 1.11.1.15, 1.11.1.16
   Reduced thioredoxin_XH2 + Hydrogen peroxide_H2O2 → Oxidized thioredoxin_X + 2 H2O_H2O  (cytosol)
   Genes: BIFADO_01915
Subsystem: Cofactor and Prosthetic Group Metabolism